One subsystem of AGORA2 Paenibacillus sp HGF5, a genome-scale metabolic model of Paenibacillus sp HGF5, version 2.01: 12 reactions and 20 genes.
Reactions are grouped by the subsystem they have in other AGORA2 strains.

1. Hexosaminidase, EC 3.2.1.52
   N,N-diacetylchitobiose + H2O ⇌ 2 N-acetyl-D-glucosamine  (cytoplasm)
   Genes: HMPREF9412_RS18200 or HMPREF9412_RS26940

2. N-Acetylglucosamine 2-Epimerase, EC 5.1.3.8
   N-acetyl-D-glucosamine ⇌ N-acetyl-D-mannosamine  (cytoplasm)
   Genes: HMPREF9412_RS20845

3. UDP-N-acetyl-D-glucosamine 2-epimerase (Hydrolysis), EC 3.2.1.183, 5.1.3.14, 5.1.3.7
   H2O + UDP-N-acetyl-alpha-D-glucosamine(2-) ⇌ N-acetyl-D-mannosamine + H+ + UDP  (cytoplasm)
   Genes: HMPREF9412_RS06265

4. N-acetylmannosamine 6-phosphate epimerase, EC 5.1.3.9
   N-acetyl-D-mannosamine 6-phosphate(2-) ⇌ N-acetyl-D-glucosamine 6-phosphate(2-)  (cytoplasm)
   Genes: HMPREF9412_RS26595

5. N-Acetylglucosamine-6-Phosphate Deacetylase, EC 3.5.1.25
   N-acetyl-D-glucosamine 6-phosphate(2-) + H2O → Acetate + D-Glucosamine 6-phosphate  (cytoplasm)
   Genes: HMPREF9412_RS15365 or HMPREF9412_RS12290 or HMPREF9412_RS26670 or HMPREF9412_RS11255

6. Glucosamine-6-Phosphate Deaminase, EC 3.5.99.6
   D-Glucosamine 6-phosphate + H2O → D-Fructose 6-phosphate + Ammonium  (cytoplasm)
   Genes: HMPREF9412_RS12295 or HMPREF9412_RS26675 or HMPREF9412_RS11250

7. Glutamine-Fructose-6-Phosphate Transaminase, EC 2.6.1.16
   D-Fructose 6-phosphate + L-glutamine → D-Glucosamine 6-phosphate + L-glutamate  (cytoplasm)
   Genes: HMPREF9412_RS01760

8. UDP-N-Acetylglucosamine Diphosphorylase, EC 2.7.7.23
   N-Acetyl-D-glucosamine 1-phosphate + H+ + UTP → Diphosphate + UDP-N-acetyl-alpha-D-glucosamine(2-)  (cytoplasm)
   Genes: HMPREF9412_RS12570 and HMPREF9412_RS12570

9. UDP-N-acetylglucosamine 2-epimerase, EC 5.1.3.14
   UDP-N-acetyl-alpha-D-glucosamine(2-) ⇌ UDP-N-acetyl-D-mannosamine  (cytoplasm)
   Genes: HMPREF9412_RS06265

10. beta-1,4-N-acetylmannosaminyltransferase, EC 2.4.1.187
   UDP-N-acetyl-D-mannosamine + Undecaprenyl diphospho N-acetyl-glucosamine ⇌ N-Acetyl-beta-D-mannosaminyl-1,4-N-acetyl-D- glucosaminyldiphosphoundecaprenol + H+ + UDP  (cytoplasm)
   Genes: HMPREF9412_RS23425

11. UDP-N-Acetylglucosamine 4-Epimerase, EC 5.1.3.7
   UDP-N-acetyl-alpha-D-glucosamine(2-) ⇌ UDP-N-acetyl-D-galactosamine(2-)  (cytoplasm)
   Genes: HMPREF9412_RS09835 or HMPREF9412_RS16295

12. UDP-N-acetylglucosamine 1-carboxyvinyltransferase (EC 2.5.1.7)
   Phosphoenolpyruvate + UDP-N-acetyl-alpha-D-glucosamine(2-) ⇌ phosphate + UDP-N-acetyl-3-O-(1-carboxyvinyl)-D-glucosamine  (cytoplasm)
   Genes: HMPREF9412_RS02440 or HMPREF9412_RS29200 or HMPREF9412_RS06325

Subsystem: Aminosugar metabolism